A KEGG organism pathway
Organism: Vibrio ostreae (Prokaryotes > Bacteria > other Gammaproteobacteria > Vibrio)
Projected from a reference pathway through KEGG orthologs, so not all of it need apply to this organism.
Only part of this genome's gene assignments is listed here. (part 1 of 2)

[Reaction sequence 1]
1) L-Glutamate => L-Glutamyl-tRNA(Glu). tRNA(Glu) + L-Glutamate + ATP <=> L-Glutamyl-tRNA(Glu) + Diphosphate + AMP (R05578, EC 6.1.1.17). Catalysed by glutamyl-tRNA synthetase: gltX (KNV97_06810).
2) L-Glutamyl-tRNA(Glu) => (S)-4-Amino-5-oxopentanoate. L-Glutamyl-tRNA(Glu) + NADPH + H+ <=> (S)-4-Amino-5-oxopentanoate + tRNA(Glu) + NADP+ (R04109, EC 1.2.1.70). Catalysed by glutamyl-tRNA reductase: hemA (KNV97_07095).
3) (S)-4-Amino-5-oxopentanoate => 5-Aminolevulinate. 5-Aminolevulinate <=> (S)-4-Amino-5-oxopentanoate (R02272, EC 5.4.3.8). Catalysed by glutamate-1-semialdehyde 2,1-aminomutase: hemL (KNV97_21340).
4) 5-Aminolevulinate => Porphobilinogen. 2 5-Aminolevulinate <=> Porphobilinogen + 2 H2O (R00036, EC 4.2.1.24). Catalysed by porphobilinogen synthase: hemB (KNV97_03225), hemB (KNV97_19185).
5) Porphobilinogen => Hydroxymethylbilane. 4 Porphobilinogen + H2O <=> Hydroxymethylbilane + 4 Ammonia (R00084, EC 2.5.1.61). Catalysed by hydroxymethylbilane synthase: hemC (KNV97_19245).
6) Hydroxymethylbilane => Uroporphyrinogen III. Hydroxymethylbilane <=> Uroporphyrinogen III + H2O (R03165, EC 4.2.1.75). Catalysed by uroporphyrinogen-III synthase: KNV97_19240.
7) Uroporphyrinogen III => Coproporphyrinogen III. Uroporphyrinogen III <=> Coproporphyrinogen III + 4 CO2 (R03197, EC 4.1.1.37). Catalysed by uroporphyrinogen decarboxylase: hemE (KNV97_17440).
8) Coproporphyrinogen III => Protoporphyrinogen IX. Coproporphyrinogen III + Oxygen <=> Protoporphyrinogen IX + 2 CO2 + 2 H2O (R03220, EC 1.3.3.3). Catalysed by coproporphyrinogen III oxidase: hemF (KNV97_18445). Alternatively: Coproporphyrinogen III + 2 S-Adenosyl-L-methionine <=> Protoporphyrinogen IX + 2 CO2 + 2 L-Methionine + 2 5'-Deoxyadenosine (R06895, EC 1.3.98.3). Catalysed by oxygen-independent coproporphyrinogen III oxidase: hemN (KNV97_19225).
9) Protoporphyrinogen IX => Protoporphyrin. Protoporphyrinogen IX + 3 Quinone <=> Protoporphyrin + 3 Hydroquinone (R09489, EC 1.3.5.3). Catalysed by menaquinone-dependent protoporphyrinogen oxidase: hemG (KNV97_18895).
10) Protoporphyrin => Heme. Protoporphyrin + Fe2+ <=> Heme + 2 H+ (R00310, EC 4.98.1.1). Catalysed by protoporphyrin/coproporphyrin ferrochelatase: hemH (KNV97_14220).

[Reaction sequence 2]
1) GTP => 2,5-Diamino-6-(5-phospho-D-ribosylamino)pyrimidin-4(3H)-one. GTP + 4 H2O <=> Formate + 2,5-Diamino-6-(5-phospho-D-ribosylamino)pyrimidin-4(3H)-one + 2 Orthophosphate (R00425, EC 3.5.4.25). Catalysed by GTP cyclohydrolase II: KNV97_10275; 3,4-dihydroxy 2-butanone 4-phosphate synthase / GTP cyclohydrolase II: ribB (KNV97_06570), ribB (KNV97_10025).
2) 2,5-Diamino-6-(5-phospho-D-ribosylamino)pyrimidin-4(3H)-one => 5-Amino-6-(5'-phosphoribosylamino)uracil. 2,5-Diamino-6-(5-phospho-D-ribosylamino)pyrimidin-4(3H)-one + H2O <=> 5-Amino-6-(5'-phosphoribosylamino)uracil + Ammonia (R03459, EC 3.5.4.26). Catalysed by diaminohydroxyphosphoribosylaminopyrimidine deaminase / 5-amino-6-(5-phosphoribosylamino)uracil reductase: ribD (KNV97_06560).
3) 5-Amino-6-(5'-phosphoribosylamino)uracil => 5-Amino-6-(5'-phospho-D-ribitylamino)uracil. 5-Amino-6-(5'-phospho-D-ribitylamino)uracil + NADP+ <=> 5-Amino-6-(5'-phosphoribosylamino)uracil + NADPH + H+ (R03458, EC 1.1.1.193). Catalysed by diaminohydroxyphosphoribosylaminopyrimidine deaminase / 5-amino-6-(5-phosphoribosylamino)uracil reductase: ribD.
4) 5-Amino-6-(5'-phospho-D-ribitylamino)uracil => 5-Amino-6-(1-D-ribitylamino)uracil. 5-Amino-6-(5'-phospho-D-ribitylamino)uracil + H2O <=> 5-Amino-6-(1-D-ribitylamino)uracil + Orthophosphate (R07280, EC 3.1.3.104). Catalysed by FMN hydrolase / 5-amino-6-(5-phospho-D-ribitylamino)uracil phosphatase: yigB (KNV97_19285).
5) New starting compound: D-Ribulose 5-phosphate => L-3,4-Dihydroxybutan-2-one 4-phosphate. D-Ribulose 5-phosphate <=> L-3,4-Dihydroxybutan-2-one 4-phosphate + Formate (R07281, EC 4.1.99.12). Catalysed by 3,4-dihydroxy 2-butanone 4-phosphate synthase: ribB (KNV97_04585); 3,4-dihydroxy 2-butanone 4-phosphate synthase / GTP cyclohydrolase II: ribB.
6) 5-Amino-6-(1-D-ribitylamino)uracil + L-3,4-Dihydroxybutan-2-one 4-phosphate => 6,7-Dimethyl-8-(D-ribityl)lumazine. 5-Amino-6-(1-D-ribitylamino)uracil + L-3,4-Dihydroxybutan-2-one 4-phosphate <=> 6,7-Dimethyl-8-(D-ribityl)lumazine + 2 H2O + Orthophosphate (R04457, EC 2.5.1.78). Catalysed by 6,7-dimethyl-8-ribityllumazine synthase: ribE (KNV97_06575).
7) 6,7-Dimethyl-8-(D-ribityl)lumazine => Riboflavin. 2 6,7-Dimethyl-8-(D-ribityl)lumazine <=> Riboflavin + 5-Amino-6-(1-D-ribitylamino)uracil (R00066, EC 2.5.1.9). Catalysed by riboflavin synthase: KNV97_06565.
8) Riboflavin => FMN. ATP + Riboflavin <=> ADP + FMN (R00549, EC 2.7.1.26). Catalysed by riboflavin kinase / FMN adenylyltransferase: ribF (KNV97_21615).
9) FMN => FAD. ATP + FMN <=> Diphosphate + FAD (R00161, EC 2.7.7.2). Catalysed by riboflavin kinase / FMN adenylyltransferase: ribF.

[Reaction sequence 3 (genes listed for only part of it)]
1) Cob(II)yrinate a,c diamide => Adenosyl cobyrinate a,c diamide. 2 ATP + 2 Cob(II)yrinate a,c diamide + [Reduced NADPH---hemoprotein reductase] <=> 2 Triphosphate + 2 Adenosyl cobyrinate a,c diamide + [Oxidized NADPH---hemoprotein reductase] (R12184, EC 2.5.1.17). Catalysed by cob(I)alamin adenosyltransferase: cobO (KNV97_13830).
2) Adenosyl cobyrinate a,c diamide => Adenosyl cobyrinate hexaamide. Reaction R05225.
3) Adenosyl cobyrinate hexaamide => Adenosyl cobinamide. ATP + Adenosyl cobyrinate hexaamide + (R)-1-Aminopropan-2-ol <=> ADP + Orthophosphate + Adenosyl cobinamide (R07302, EC 6.3.1.10). Catalysed by adenosylcobinamide-phosphate synthase: cbiB (KNV97_01235).
4) Adenosyl cobinamide => Adenosyl cobinamide phosphate. Adenosyl cobinamide + ATP <=> Adenosyl cobinamide phosphate + ADP (R05221, EC 2.7.1.156). Catalysed by adenosylcobinamide kinase / adenosylcobinamide-phosphate guanylyltransferase: cobU (KNV97_11835). Alternatively: Adenosyl cobinamide + GTP <=> Adenosyl cobinamide phosphate + GDP (R06558, EC 2.7.1.156). Catalysed by adenosylcobinamide kinase / adenosylcobinamide-phosphate guanylyltransferase: cobU.
- Alternative to steps 3-4: Adenosyl cobyrinate hexaamide => Adenosyl cobinamide phosphate. Adenosyl cobyrinate hexaamide + D-1-Aminopropan-2-ol O-phosphate + ATP <=> Adenosyl cobinamide phosphate + ADP + Orthophosphate (R06529, EC 6.3.1.10). Catalysed by adenosylcobinamide-phosphate synthase: cbiB.
5) Adenosyl cobinamide phosphate => Adenosine-GDP-cobinamide. Adenosyl cobinamide phosphate + GTP <=> Adenosine-GDP-cobinamide + Diphosphate (R05222, EC 2.7.7.62). Catalysed by adenosylcobinamide kinase / adenosylcobinamide-phosphate guanylyltransferase: cobU.
6) New starting compound: Dimethylbenzimidazole => N1-(5-Phospho-alpha-D-ribosyl)-5,6-dimethylbenzimidazole. Nicotinate D-ribonucleotide + Dimethylbenzimidazole <=> Nicotinate + N1-(5-Phospho-alpha-D-ribosyl)-5,6-dimethylbenzimidazole + H+ (R04148, EC 2.4.2.21). Catalysed by nicotinate-nucleotide--dimethylbenzimidazole phosphoribosyltransferase: cobT (KNV97_11845).
7) N1-(5-Phospho-alpha-D-ribosyl)-5,6-dimethylbenzimidazole => alpha-Ribazole. N1-(5-Phospho-alpha-D-ribosyl)-5,6-dimethylbenzimidazole + H2O <=> alpha-Ribazole + Orthophosphate (R04594, EC 3.1.3.73). Catalysed by alpha-ribazole phosphatase: KNV97_11830.
8) Adenosine-GDP-cobinamide + alpha-Ribazole => Cobamide coenzyme. Reaction R05223.

[Reaction sequence 4 (genes listed for only part of it)]
1) Sulfur-carrier protein => Adenylyl-[sulfur-carrier protein]. Sulfur-carrier protein + ATP <=> Adenylyl-[sulfur-carrier protein] + Diphosphate (R07459, EC 2.7.7.73). Catalysed by sulfur carrier protein ThiS adenylyltransferase: KNV97_18965.
2) Adenylyl-[sulfur-carrier protein] => Thiocarboxy-[sulfur-carrier protein]. [Enzyme]-S-sulfanylcysteine + Adenylyl-[sulfur-carrier protein] + Reduced acceptor <=> AMP + Thiocarboxy-[sulfur-carrier protein] + [Enzyme]-cysteine + Acceptor (R07461, EC 2.8.1.4). Catalysed by tRNA uracil 4-sulfurtransferase: thiI (KNV97_14565).
3) New starting compound: L-Tyrosine => Iminoglycine. L-Tyrosine + S-Adenosyl-L-methionine + Reduced acceptor <=> Iminoglycine + 4-Cresol + 5'-Deoxyadenosine + L-Methionine + Acceptor (R10246, EC 4.1.99.19). Catalysed by 2-iminoacetate synthase: thiH (KNV97_18980).
4) 1-Deoxy-D-xylulose 5-phosphate + Iminoglycine + Thiocarboxy-[sulfur-carrier protein] => 2-[(2R,5Z)-2-Carboxy-4-methylthiazol-5(2H)-ylidene]ethyl phosphate. Reaction R10247.
5) 2-[(2R,5Z)-2-Carboxy-4-methylthiazol-5(2H)-ylidene]ethyl phosphate => 2-(2-Carboxy-4-methylthiazol-5-yl)ethyl phosphate. Reaction R09977.
6) New starting compound: Aminoimidazole ribotide => 4-Amino-2-methyl-5-(phosphooxymethyl)pyrimidine. Aminoimidazole ribotide + S-Adenosyl-L-methionine <=> 4-Amino-2-methyl-5-(phosphooxymethyl)pyrimidine + 5'-Deoxyadenosine + L-Methionine + Formate + CO (R03472, EC 4.1.99.17). Catalysed by phosphomethylpyrimidine synthase: thiC (KNV97_18955).
7) 4-Amino-2-methyl-5-(phosphooxymethyl)pyrimidine => 4-Amino-5-hydroxymethyl-2-methylpyrimidine diphosphate. ATP + 4-Amino-2-methyl-5-(phosphooxymethyl)pyrimidine <=> ADP + 4-Amino-5-hydroxymethyl-2-methylpyrimidine diphosphate (R04509, EC 2.7.4.7). Catalysed by hydroxymethylpyrimidine/phosphomethylpyrimidine kinase: thiD (KNV97_09095).
8) 4-Amino-5-hydroxymethyl-2-methylpyrimidine diphosphate + 2-(2-Carboxy-4-methylthiazol-5-yl)ethyl phosphate => Thiamin monophosphate. Reaction R10712.
9) Thiamin monophosphate => Thiamin diphosphate. ATP + Thiamin monophosphate <=> ADP + Thiamin diphosphate (R00617, EC 2.7.4.16). Catalysed by thiamine-monophosphate kinase: thiL (KNV97_06585).

[Reaction sequence 5]
1) L-Glutamine => Carbamoyl phosphate. 2 ATP + L-Glutamine + HCO3- + H2O <=> 2 ADP + Orthophosphate + L-Glutamate + Carbamoyl phosphate (R00575, EC 6.3.5.5). Catalysed by carbamoyl-phosphate synthase large subunit: carB (KNV97_15710); carbamoyl-phosphate synthase small subunit: carA (KNV97_15715).
2) Carbamoyl phosphate => N-Carbamoyl-L-aspartate. Carbamoyl phosphate + L-Aspartate <=> Orthophosphate + N-Carbamoyl-L-aspartate (R01397, EC 2.1.3.2). Catalysed by aspartate carbamoyltransferase catalytic subunit: pyrB (KNV97_20700); aspartate carbamoyltransferase regulatory subunit: pyrI (KNV97_20695).
3) N-Carbamoyl-L-aspartate => (S)-Dihydroorotate. (S)-Dihydroorotate + H2O <=> N-Carbamoyl-L-aspartate (R01993, EC 3.5.2.3). Catalysed by dihydroorotase: pyrC (KNV97_03505).
4) (S)-Dihydroorotate => Orotate. (S)-Dihydroorotate + Quinone <=> Orotate + Hydroquinone (R01868, EC 1.3.5.2). Catalysed by dihydroorotate dehydrogenase: pyrD (KNV97_11065).
5) Orotate + 5-Phospho-alpha-D-ribose 1-diphosphate => Orotidine 5'-phosphate. Orotidine 5'-phosphate + Diphosphate <=> Orotate + 5-Phospho-alpha-D-ribose 1-diphosphate (R01870, EC 2.4.2.10). Catalysed by orotate phosphoribosyltransferase: pyrE (KNV97_18040).
6) Orotidine 5'-phosphate => UMP. Orotidine 5'-phosphate <=> UMP + CO2 (R00965, EC 4.1.1.23). Catalysed by orotidine-5'-phosphate decarboxylase: pyrF (KNV97_13025).

[Reaction sequence 6]
1) Pantothenate => D-4'-Phosphopantothenate. ATP + Pantothenate <=> ADP + D-4'-Phosphopantothenate (R03018, EC 2.7.1.33). Catalysed by type I pantothenate kinase: coaA (KNV97_17520).
2) D-4'-Phosphopantothenate => (R)-4'-Phosphopantothenoyl-L-cysteine. CTP + D-4'-Phosphopantothenate + L-Cysteine <=> CMP + Diphosphate + (R)-4'-Phosphopantothenoyl-L-cysteine (R04231, EC 6.3.2.5). Catalysed by phosphopantothenoylcysteine decarboxylase / phosphopantothenate---cysteine ligase: coaBC (KNV97_18025).
3) (R)-4'-Phosphopantothenoyl-L-cysteine => Pantetheine 4'-phosphate. (R)-4'-Phosphopantothenoyl-L-cysteine <=> Pantetheine 4'-phosphate + CO2 (R03269, EC 4.1.1.36). Catalysed by phosphopantothenoylcysteine decarboxylase / phosphopantothenate---cysteine ligase: coaBC.
4) Pantetheine 4'-phosphate => Dephospho-CoA. ATP + Pantetheine 4'-phosphate <=> Diphosphate + Dephospho-CoA (R03035, EC 2.7.7.3). Catalysed by pantetheine-phosphate adenylyltransferase: coaD (KNV97_17980).
5) Dephospho-CoA => CoA. ATP + Dephospho-CoA <=> ADP + CoA (R00130, EC 2.7.1.24). Catalysed by dephospho-CoA kinase: coaE (KNV97_21145).

[Reaction sequence 7]
1) Pimeloyl-[acyl-carrier protein] => 8-Amino-7-oxononanoate. Pimeloyl-[acyl-carrier protein] + L-Alanine <=> 8-Amino-7-oxononanoate + Acyl-carrier protein + CO2 (R10124, EC 2.3.1.47). Catalysed by 8-amino-7-oxononanoate synthase: bioF (KNV97_09285).
2) New starting compound: Pimeloyl-CoA => 8-Amino-7-oxononanoate. Pimeloyl-CoA + L-Alanine <=> 8-Amino-7-oxononanoate + CoA + CO2 (R03210, EC 2.3.1.47). Catalysed by 8-amino-7-oxononanoate synthase: bioF.
3) 8-Amino-7-oxononanoate => 7,8-Diaminononanoate. S-Adenosyl-L-methionine + 8-Amino-7-oxononanoate <=> S-Adenosyl-4-methylthio-2-oxobutanoate + 7,8-Diaminononanoate (R03231, EC 2.6.1.62). Catalysed by adenosylmethionine---8-amino-7-oxononanoate aminotransferase: bioA (KNV97_09275).
4) 7,8-Diaminononanoate => Dethiobiotin. ATP + 7,8-Diaminononanoate + CO2 <=> ADP + Orthophosphate + Dethiobiotin (R03182, EC 6.3.3.3). Catalysed by dethiobiotin synthetase: bioD (KNV97_09295).
5) Dethiobiotin => Biotin. Dethiobiotin + Sulfur donor + 2 S-Adenosyl-L-methionine + 2 e- + 2 H+ <=> Biotin + 2 L-Methionine + 2 5'-Deoxyadenosine (R01078, EC 2.8.1.6). Catalysed by biotin synthase: bioB (KNV97_09280).

[Reaction sequence 8]
1) Octanoyl-[acp] => [Lipoyl-carrier protein E2]-N6-octanoyl-L-lysine. Octanoyl-[acp] + Lipoyl-carrier protein E2 <=> [Lipoyl-carrier protein E2]-N6-octanoyl-L-lysine + Acyl-carrier protein (R12427, EC 2.3.1.181). Catalysed by lipoyl(octanoyl) transferase: lipB (KNV97_14420).
2) [Lipoyl-carrier protein E2]-N6-octanoyl-L-lysine => Enzyme N6-(dihydrolipoyl)lysine. [Lipoyl-carrier protein E2]-N6-octanoyl-L-lysine + [Fe-S] cluster scaffold protein carrying a [4Fe-4S]2+ cluster + 2 S-Adenosyl-L-methionine + 2 Reduced [2Fe-2S] ferredoxin + 8 H+ <=> Enzyme N6-(dihydrolipoyl)lysine + [Fe-S] cluster scaffold protein + 2 Hydrogen sulfide + 4 Fe2+ + 2 L-Methionine + 2 5'-Deoxyadenosine + 2 Oxidized [2Fe-2S] ferredoxin (R12423, EC 2.8.1.8). Catalysed by lipoyl synthase: lipA (KNV97_14425).
3) From the substrate of step 1: Octanoyl-[acp] => [Glycine cleavage system H]-N6-octanoyl-L-lysine. Octanoyl-[acp] + Glycine cleavage system H <=> [Glycine cleavage system H]-N6-octanoyl-L-lysine + Acyl-carrier protein (R12428, EC 2.3.1.181). Catalysed by lipoyl(octanoyl) transferase: lipB.
4) [Glycine cleavage system H]-N6-octanoyl-L-lysine => Dihydrolipoylprotein. [Glycine cleavage system H]-N6-octanoyl-L-lysine + [Fe-S] cluster scaffold protein carrying a [4Fe-4S]2+ cluster + 2 S-Adenosyl-L-methionine + 2 Reduced [2Fe-2S] ferredoxin + 8 H+ <=> Dihydrolipoylprotein + [Fe-S] cluster scaffold protein + 2 Hydrogen sulfide + 4 Fe2+ + 2 L-Methionine + 2 5'-Deoxyadenosine + 2 Oxidized [2Fe-2S] ferredoxin (R12424, EC 2.8.1.8). Catalysed by lipoyl synthase: lipA.

[Reaction sequence 9 (genes listed for only part of it)]
1) IMP => N6-(1,2-Dicarboxyethyl)-AMP. Reaction R01135.
2) N6-(1,2-Dicarboxyethyl)-AMP => AMP. N6-(1,2-Dicarboxyethyl)-AMP <=> Fumarate + AMP (R01083, EC 4.3.2.2). Catalysed by adenylosuccinate lyase: purB (KNV97_09370).
3) AMP => ADP. ATP + AMP <=> 2 ADP (R00127, EC 2.7.4.3). Catalysed by adenylate kinase: adk (KNV97_14225).
4) ADP => ATP. ATP + NDP <=> ADP + Nucleoside triphosphate (R00331, EC 2.7.4.6). Catalysed by nucleoside-diphosphate kinase: ndk (KNV97_15045).

[Reaction sequence 10]
1) L-Glutamate => gamma-L-Glutamyl-L-cysteine. ATP + L-Glutamate + L-Cysteine <=> ADP + Orthophosphate + gamma-L-Glutamyl-L-cysteine (R00894, EC 6.3.2.2). Catalysed by glutamate---cysteine ligase: gshA (KNV97_15945).
2) gamma-L-Glutamyl-L-cysteine => Glutathione. ATP + gamma-L-Glutamyl-L-cysteine + Glycine <=> ADP + Orthophosphate + Glutathione (R00497, EC 6.3.2.3). Catalysed by glutathione synthase: gshB (KNV97_16660).

[Reaction sequence 11 (genes listed for only part of it)]
1) Malonyl-[acyl-carrier protein] => Malonyl-[acp] methyl ester. S-Adenosyl-L-methionine + Malonyl-[acyl-carrier protein] <=> S-Adenosyl-L-homocysteine + Malonyl-[acp] methyl ester (R09543, EC 2.1.1.197). Catalysed by malonyl-CoA O-methyltransferase: bioC (KNV97_09290).
2) Malonyl-[acp] methyl ester => 3-Ketoglutaryl-[acp] methyl ester. Malonyl-[acp] methyl ester + Malonyl-[acyl-carrier protein] <=> 3-Ketoglutaryl-[acp] methyl ester + CO2 + Acyl-carrier protein (R10115, EC 2.3.1.179, 2.3.1.41). Catalysed by 3-oxoacyl-[acyl-carrier-protein] synthase I: fabB (KNV97_07455); 3-oxoacyl-[acyl-carrier-protein] synthase II: fabF (KNV97_02985), fabF (KNV97_08035).
3) 3-Ketoglutaryl-[acp] methyl ester => 3-Hydroxyglutaryl-[acp] methyl ester. 3-Ketoglutaryl-[acp] methyl ester + NADPH + H+ <=> 3-Hydroxyglutaryl-[acp] methyl ester + NADP+ (R10116, EC 1.1.1.100). Catalysed by 3-oxoacyl-[acyl-carrier protein] reductase: KNV97_00585, fabG (KNV97_08025).
4) 3-Hydroxyglutaryl-[acp] methyl ester => Enoylglutaryl-[acp] methyl ester. 3-Hydroxyglutaryl-[acp] methyl ester <=> Enoylglutaryl-[acp] methyl ester + H2O (R10117, EC 4.2.1.59). Catalysed by 3-hydroxyacyl-[acyl-carrier-protein] dehydratase: fabZ (KNV97_06665).
5) Enoylglutaryl-[acp] methyl ester => Glutaryl-[acp] methyl ester. Reaction R10118.
6) Glutaryl-[acp] methyl ester => 3-Ketopimeloyl-[acp] methyl ester. Glutaryl-[acp] methyl ester + Malonyl-[acyl-carrier protein] <=> 3-Ketopimeloyl-[acp] methyl ester + CO2 + Acyl-carrier protein (R10119, EC 2.3.1.179, 2.3.1.41). Catalysed by 3-oxoacyl-[acyl-carrier-protein] synthase I: fabB; 3-oxoacyl-[acyl-carrier-protein] synthase II: fabF.
7) 3-Ketopimeloyl-[acp] methyl ester => 3-Hydroxypimeloyl-[acp] methyl ester. 3-Ketopimeloyl-[acp] methyl ester + NADPH + H+ <=> 3-Hydroxypimeloyl-[acp] methyl ester + NADP+ (R10120, EC 1.1.1.100). Catalysed by 3-oxoacyl-[acyl-carrier protein] reductase: KNV97_00585, fabG.
8) 3-Hydroxypimeloyl-[acp] methyl ester => Enoylpimeloyl-[acp] methyl ester. 3-Hydroxypimeloyl-[acp] methyl ester <=> Enoylpimeloyl-[acp] methyl ester + H2O (R10121, EC 4.2.1.59). Catalysed by 3-hydroxyacyl-[acyl-carrier-protein] dehydratase: fabZ.
9) Enoylpimeloyl-[acp] methyl ester => Pimeloyl-[acyl-carrier protein] methyl ester. Reaction R10122.

The pathway described above: Biosynthesis of cofactors - Vibrio ostreae
KEGG pathway vos01240
Class: Pathway map
